Pathway: Glycerophospholipid metabolism - Erythrobacter sp. SDW2
KEGG pathway erys00564
Organism: Erythrobacter sp. SDW2 (Prokaryotes > Bacteria > Alphaproteobacteria > Erythrobacter)
The steps and any description are KEGG's general ones. This genome's genes are matched to them by orthology.
Only part of this genome's gene assignments is listed here.
Class: Metabolism > Lipid metabolism

[Reactions]
1-Acyl-sn-glycerol 3-phosphate => Phosphatidate. Phosphatidate + CoA <=> 1-Acyl-sn-glycerol 3-phosphate + Acyl-CoA (R02241, EC 2.3.1.51). Catalysed by 1-acyl-sn-glycerol-3-phosphate acyltransferase: LY632_04185.
sn-Glycerol 3-phosphate => 1-Acyl-sn-glycerol 3-phosphate. Acyl phosphate + sn-Glycerol 3-phosphate <=> 1-Acyl-sn-glycerol 3-phosphate + Orthophosphate (R12241, EC 2.3.1.275). Catalysed by acyl phosphate:glycerol-3-phosphate acyltransferase: plsY (LY632_09980).
CDP-diacylglycerol => Phosphatidylglycerophosphate. CDP-diacylglycerol + sn-Glycerol 3-phosphate <=> CMP + Phosphatidylglycerophosphate (R01801, EC 2.7.8.5). Catalysed by CDP-diacylglycerol---glycerol-3-phosphate 3-phosphatidyltransferase: pgsA (LY632_10320).

[Other genes on the map]
LY632_12715: alpha/beta hydrolase [K01048; EC 3.1.1.5]
